PHENYLALANINE METABOLISM in an organism or community that the file does not name
Subsystem of iCHO1766 (KontoravdiLab/Bilevel-strain-design), a genome-scale metabolic model of an organism or community that the file does not name. It holds 12 reactions and 28 genes.

1. glycine N-phenylacetyltransferase (PHACCOAGLYACm), EC 2.3.1.13, 2.3.1.192
   phenylacetyl-CoA(4-) + Glycine -> H+ + Phenylacetylglycine + CoA  (mitochondrion)
   Genes: 100767729

2. L-Phenylalanine oxidase (PHEOX), EC 1.4.3.2
   O2 + H2O + L-phenylalanine -> Ammonium + Hydrogen peroxide + keto-phenylpyruvate  (cytosol)
   Genes: (100753207) or (100773063)

3. phenylalanine transaminase (PHETA1), EC 2.6.1.1, 2.6.1.5, 2.6.1.57
   L-phenylalanine + 2-Oxoglutarate <-> keto-phenylpyruvate + L-glutamate(1-)  (cytosol)
   Genes: (100762297) or (100750547)

4. Phenylpyruvate:oxygen oxidoreductase (hydroxylating,decarboxylating) (PPOR), EC 1.13.11.27
   O2 + keto-phenylpyruvate -> CO2 + 2-Hydroxyphenylacetate  (cytosol)
   Genes: (100768220) or (100752686)

5. phenylalanine transaminase (m) (PHETA1m), EC 2.6.1.1, 2.6.1.5, 2.6.1.57
   L-phenylalanine + 2-Oxoglutarate <-> keto-phenylpyruvate + L-glutamate(1-)  (mitochondrion)
   Genes: (100754678) or (100762838)

6. L-Phenylalanine,tetrahydrobiopterin:oxygen oxidoreductase (4-hydroxylating) (PHETHPTOX2)
   O2 + L-phenylalanine + 5,6,7,8-tetrahydrobiopterin -> L-tyrosine + 4a-hydroxytetrahydrobiopterin  (cytosol)
   Genes: 100774376

7. L-Phenylalanine carboxy-lyase (PHYCBOXL), EC 4.1.1.28, 4.1.1.53
   H+ + L-phenylalanine -> CO2 + 2-phenylethanaminium  (cytosol)
   Genes: 100761742

8. Phenethylamine oxidase (PEAMNO), EC 1.4.3.21, 1.4.3.22, 1.4.3.4
   O2 + H2O + 2-phenylethanaminium -> Ammonium + Hydrogen peroxide + phenylacetaldehyde  (cytosol)
   Genes: (100771382) or (100762635) or (100762926) or (100763954)

9. Phenylacetaldehyde:NAD+ oxidoreductase Phenylalanine metabolism / Styrene degradation EC:1.2.1.5 EC:1.2.1.39 (ALDD19x)
   NAD(1-) + H2O + phenylacetaldehyde <-> 2 H+ + NADH(2-) + phenylacetate  (cytosol)
   Genes: (100768227) or (100755596) or (100761706) or (100768654) or (100757658) or (100757371) or (100768367) or (100756509) or (100758951) or (100763332) or (100772304) or (100756470) or (100751303)

10. phenylacetate-CoA ligase (PACCOAL), EC 6.2.1.30
   CoA + ATP(4-) + phenylacetate -> AMP(2-) + Diphosphate(3-) + phenylacetyl-CoA(4-)  (cytosol)

11. Phenylacetyl-CoA:L-glutamine alpha-N-phenylacetyltransferase (PHACCOAGLNAC), EC 2.3.1.14
   L-glutamine + phenylacetyl-CoA(4-) -> CoA + N(2)-phenylacetyl-L-glutamine  (cytosol)

12. aldehyde dehydrogenase (phenylacetaldehyde, NADP) (ALDD19x_P_)
   NADP(-3) + H2O + phenylacetaldehyde -> 2 H+ + NADPH(-4) + phenylacetate  (cytosol)
   Genes: (100768227) or (100755596) or (100757658) or (100757371) or (100763332) or (100756470)

Genes: 100768227, 100755596, 100761706, 100768654, 100757658, 100757371, 100768367, 100756509, 100758951, 100763332, 100772304, 100756470, 100751303, 100771382, 100762635, 100762926, 100763954, 100767729, 100753207, 100773063, 100762297, 100750547, 100754678, 100762838, 100768220, 100752686, 100774376, 100761742